One subsystem of Volvox_carteri_SEED_model (dengxiao01/model_contorl), a genome-scale metabolic model of Volvox carteri: 59 reactions and 18 genes.
The model file names no subsystems; reactions are grouped by the subsystem or pathway that their identifiers have in BiGG, VMH, KEGG or MetaCyc, so a group may be only a fragment of its pathway.

1. UDP phosphohydrolase, EC 3.6.1.5, 3.6.1.6
   H2O + UDP -> Phosphate + 2 H+ + UMP  (cytosol_0)
   Genes: Vocar20003008m

2. ATP UMP phosphotransferase, EC 2.7.4.14, 2.7.4.22, 2.7.4.4
   ATP + H+ + UMP <-> ADP + UDP  (cytosol_0)
   Genes: Vocar20009450m

3. Uridine 5'-monophosphate phosphohydrolase, EC 3.1.3.5
   H2O + UMP <-> Phosphate + Uridine  (cytosol_0)
   Genes: Vocar20009876m

4. Uridine ribohydrolase, EC 3.2.2.3
   H2O + Uridine <-> Uracil + beta-D-Ribofuranose  (cytosol_0)
   Genes: Vocar20002469m

5. UDP phosphohydrolase g0, EC 3.6.1.5, 3.6.1.6
   H2O + UDP -> Phosphate + 2 H+ + UMP  (Golgi_0)
   Genes: Vocar20003008m

6. ATP UDP phosphotransferase, EC 2.7.4.6
   ATP + UDP <-> ADP + UTP  (cytosol_0)
   Genes: Vocar20012346m or Vocar20012506m

7. UTP phosphohydrolase, EC 3.6.1.15, 3.6.1.39, 3.6.1.5
   H2O + UTP -> Phosphate + UDP + H+  (cytosol_0)
   Genes: Vocar20003008m

8. UTP L glutamine amido ligase ADP forming, EC 6.3.4.2
   H2O + ATP + L-Glutamine + UTP -> ADP + Phosphate + L-Glutamate + CTP + 2 H+  (cytosol_0)
   Genes: Vocar20013582m

9. CTP phosphohydrolase, EC 3.6.1.15, 3.6.1.5
   H2O + CTP -> Phosphate + H+ + CDP  (cytosol_0)
   Genes: Vocar20003008m

10. ATP:CMP phosphotransferase, EC 2.7.4.14, 2.7.4.25
   ATP + CMP + H+ <-> ADP + CDP  (cytosol_0)
   Genes: Vocar20009450m

11. CDP phosphohydrolase, EC 3.6.1.5, 3.6.1.6
   H2O + CDP -> Phosphate + CMP + 2 H+  (cytosol_0)
   Genes: Vocar20003008m

12. ATP CDP phosphotransferase, EC 2.7.4.6
   ATP + CDP <-> ADP + CTP  (cytosol_0)
   Genes: Vocar20012346m or Vocar20012506m

13. ATP UDP phosphotransferase d0, EC 2.7.4.6
   ATP + UDP <-> ADP + UTP  (stroma_0)
   Genes: Vocar20012346m or Vocar20012506m

14. ATP UDP phosphotransferase m0, EC 2.7.4.6
   ATP + UDP <-> ADP + UTP  (mitochondria_0)
   Genes: Vocar20012346m or Vocar20012506m

15. ATP UDP phosphotransferase n0, EC 2.7.4.6
   ATP + UDP <-> ADP + UTP  (nucleus_0)
   Genes: Vocar20012346m or Vocar20012506m

16. ATP UDP phosphotransferase x0, EC 2.7.4.6
   ATP + UDP <-> ADP + UTP  (peroxisome_0)
   Genes: Vocar20012346m or Vocar20012506m

17. UTP phosphohydrolase g0, EC 3.6.1.15, 3.6.1.39, 3.6.1.5
   H2O + UTP -> Phosphate + UDP + H+  (Golgi_0)
   Genes: Vocar20003008m

18. Cytidine-5'-monophosphate phosphohydrolase, EC 3.1.3.5, 3.1.3.91
   H2O + CMP <-> Phosphate + Cytidine  (cytosol_0)
   Genes: Vocar20009876m

19. CTP phosphohydrolase g0, EC 3.6.1.15, 3.6.1.5
   H2O + CTP -> Phosphate + H+ + CDP  (Golgi_0)
   Genes: Vocar20003008m

20. CDP phosphohydrolase g0, EC 3.6.1.5, 3.6.1.6
   H2O + CDP -> Phosphate + CMP + 2 H+  (Golgi_0)
   Genes: Vocar20003008m

21. ATP CDP phosphotransferase d0, EC 2.7.4.6
   ATP + CDP <-> ADP + CTP  (stroma_0)
   Genes: Vocar20012346m or Vocar20012506m

22. ATP CDP phosphotransferase m0, EC 2.7.4.6
   ATP + CDP <-> ADP + CTP  (mitochondria_0)
   Genes: Vocar20012346m or Vocar20012506m

23. ATP CDP phosphotransferase n0, EC 2.7.4.6
   ATP + CDP <-> ADP + CTP  (nucleus_0)
   Genes: Vocar20012346m or Vocar20012506m

24. ATP CDP phosphotransferase x0, EC 2.7.4.6
   ATP + CDP <-> ADP + CTP  (peroxisome_0)
   Genes: Vocar20012346m or Vocar20012506m

25. hydrogen carbonate L glutamine amido ligase ADP forming carbamate phosphorylating d0, EC 6.3.5.5
   H2O + 2 ATP + L-Glutamine + H2CO3 -> 2 ADP + Phosphate + L-Glutamate + 2 H+ + Carbamoylphosphate  (stroma_0)
   Genes: Vocar20013481m or Vocar20013122m

26. Carbamoyl-phosphate:L-aspartate carbamoyltransferase, EC 2.1.3.2
   L-Aspartate + Carbamoylphosphate <-> Phosphate + H+ + N-Carbamoyl-L-aspartate  (stroma_0)
   Genes: Vocar20005027m

27. (S)-Dihydroorotate amidohydrolase, EC 3.5.2.3
   H2O + S-Dihydroorotate <-> H+ + N-Carbamoyl-L-aspartate  (stroma_0)
   Genes: Vocar20006004m

28. 5,6-Dihydrouracil:NADP+ oxidoreductase, EC 1.3.1.2
   NADP + Hydrouracil <-> NADPH + H+ + Uracil  (stroma_0)
   Genes: Vocar20008270m

29. UMP diphosphate phospho alpha D ribosyltransferase d0, EC 2.4.2.9
   Uracil + PRPP -> PPi + H+ + UMP  (stroma_0)
   Genes: Vocar20013154m

30. dCMP aminohydrolase, EC 3.5.4.12
   H2O + H+ + dCMP -> NH3 + dUMP  (cytosol_0)
   Genes: Vocar20006090m

31. 5,10-Methylenetetrahydrofolate:dUMP C-methyltransferase, EC 2.1.1.45
   5-10-Methylenetetrahydrofolate + dUMP -> dTMP + Dihydrofolate  (cytosol_0)
   Genes: Vocar20011273m

32. ATP:dTMP phosphotransferase, EC 2.7.4.12, 2.7.4.13, 2.7.4.9
   ATP + H+ + dTMP <-> ADP + dTDP  (cytosol_0)
   Genes: unknown gene

33. dTDP phosphohydrolase, EC 3.6.1.5, 3.6.1.6
   H2O + dTDP -> Phosphate + 2 H+ + dTMP  (cytosol_0)
   Genes: Vocar20003008m

34. ATP dTDP phosphotransferase, EC 2.7.4.6
   ATP + dTDP <-> ADP + TTP  (cytosol_0)
   Genes: Vocar20012346m or Vocar20012506m

35. dTTP nucleotidohydrolase, EC 3.6.1.15, 3.6.1.39, 3.6.1.5
   H2O + TTP -> Phosphate + H+ + dTDP  (cytosol_0)
   Genes: Vocar20003008m

36. Orotidine 5 phosphate diphosphate phospho alpha D ribosyl transferase, EC 2.4.2.10
   PRPP + Orotate -> PPi + H+ + Orotidylic acid  (cytosol_0)
   Genes: Vocar20009055m

37. orotidine 5 phosphate carboxy lyase UMP forming, EC 4.1.1.23
   H+ + Orotidylic acid -> CO2 + UMP  (cytosol_0)
   Genes: Vocar20009055m

38. (S)-Dihydroorotate amidohydrolase, EC 3.5.2.3
   H2O + S-Dihydroorotate <-> H+ + N-Carbamoyl-L-aspartate  (cytosol_0)
   Genes: Vocar20006004m

39. ATP dTDP phosphotransferase d0, EC 2.7.4.6
   ATP + dTDP <-> ADP + TTP  (stroma_0)
   Genes: Vocar20012346m or Vocar20012506m

40. ATP dTDP phosphotransferase n0, EC 2.7.4.6
   ATP + dTDP <-> ADP + TTP  (nucleus_0)
   Genes: Vocar20012346m or Vocar20012506m

41. ATP dTDP phosphotransferase x0, EC 2.7.4.6
   ATP + dTDP <-> ADP + TTP  (peroxisome_0)
   Genes: Vocar20012346m or Vocar20012506m

42. ATP:dTMP phosphotransferase, EC 2.7.4.12, 2.7.4.13, 2.7.4.9
   ATP + H+ + dTMP <-> ADP + dTDP  (mitochondria_0)
   Genes: unknown gene

43. ATP dTDP phosphotransferase m0, EC 2.7.4.6
   ATP + dTDP <-> ADP + TTP  (mitochondria_0)
   Genes: Vocar20012346m or Vocar20012506m

44. dTTP nucleotidohydrolase, EC 3.6.1.15, 3.6.1.39, 3.6.1.5
   H2O + TTP -> Phosphate + H+ + dTDP  (Golgi_0)
   Genes: Vocar20003008m

45. dTDP phosphohydrolase g0, EC 3.6.1.5, 3.6.1.6
   H2O + dTDP -> Phosphate + 2 H+ + dTMP  (Golgi_0)
   Genes: Vocar20003008m

46. 5,6-Dihydrouracil amidohydrolase, EC 3.5.2.2
   H2O + Hydrouracil -> H+ + 3-Ureidopropanoate  (cytosol_0)
   Genes: unknown gene

47. N-Carbamoyl-beta-alanine amidohydrolase, EC 3.5.1.6
   H2O + 2 H+ + 3-Ureidopropanoate -> CO2 + NH3 + beta-Alanine  (cytosol_0)
   Genes: Vocar20006372m

48. 5,6-Dihydrouracil amidohydrolase, EC 3.5.2.2
   H2O + Hydrouracil -> H+ + 3-Ureidopropanoate  (endoplasmic_Reticulum_0)
   Genes: unknown gene

49. ATP dCDP phosphotransferase, EC 2.7.4.6
   ATP + dCDP <-> ADP + dCTP  (cytosol_0)
   Genes: Vocar20012346m or Vocar20012506m

50. ATP dCDP phosphotransferase d0, EC 2.7.4.6
   ATP + dCDP <-> ADP + dCTP  (stroma_0)
   Genes: Vocar20012346m or Vocar20012506m

51. ATP dCDP phosphotransferase m0, EC 2.7.4.6
   ATP + dCDP <-> ADP + dCTP  (mitochondria_0)
   Genes: Vocar20012346m or Vocar20012506m

52. ATP dCDP phosphotransferase n0, EC 2.7.4.6
   ATP + dCDP <-> ADP + dCTP  (nucleus_0)
   Genes: Vocar20012346m or Vocar20012506m

53. ATP dCDP phosphotransferase x0, EC 2.7.4.6
   ATP + dCDP <-> ADP + dCTP  (peroxisome_0)
   Genes: Vocar20012346m or Vocar20012506m

54. ATP dUDP phosphotransferase, EC 2.7.4.6
   ATP + dUDP <-> ADP + dUTP  (cytosol_0)
   Genes: Vocar20012346m or Vocar20012506m

55. dUTP nucleotidohydrolase, EC 3.6.1.19, 3.6.1.23
   H2O + dUTP -> PPi + 2 H+ + dUMP  (cytosol_0)
   Genes: Vocar20006752m

56. ATP dUDP phosphotransferase d0, EC 2.7.4.6
   ATP + dUDP <-> ADP + dUTP  (stroma_0)
   Genes: Vocar20012346m or Vocar20012506m

57. ATP dUDP phosphotransferase m0, EC 2.7.4.6
   ATP + dUDP <-> ADP + dUTP  (mitochondria_0)
   Genes: Vocar20012346m or Vocar20012506m

58. ATP dUDP phosphotransferase n0, EC 2.7.4.6
   ATP + dUDP <-> ADP + dUTP  (nucleus_0)
   Genes: Vocar20012346m or Vocar20012506m

59. ATP dUDP phosphotransferase x0, EC 2.7.4.6
   ATP + dUDP <-> ADP + dUTP  (peroxisome_0)
   Genes: Vocar20012346m or Vocar20012506m

Subsystem: Pyrimidine metabolism